Model Exported from COBRA Toolbox (emilpaulitz/PCM): porphyrin and chlorophyll metabolism
Organism: an organism or community that the file does not name
61 reactions and 28 genes.

1. coproporphyrinogen III oxidase d0, EC 1.3.3.3
   O2, oxygen + 2 H+, proton + Coproporphyrinogen_III + 0.639149 prot_G00279 -> 2 H2O, water + Protoporphyrinogen_IX + 2 CO2, carbon dioxide  (chloroplast)
   Genes: ATAre_2_1G12360
   Rhea 18257, 18258; KEGG R03220; MetaNetX MNXR96880

2. Mg-protoporphyrin IX magnesio-lyase d0, EC 6.6.1.1
   H2O, water + Adenosine 5-triphosphate + Magnesium_cation + Protoporphyrin + 643.898 prot_G00338 + 357.426 prot_G01155 + 1190.72 prot_G01309 -> Adenosine 5-diphosphate + Orthophosphate + 3 H+, proton + Magnesium_protoporphyrin  (chloroplast)
   Genes: ATAre_2_1G17310 and ATAre_2_4G25940 and ATAre_2_5G21380
   KEGG R03877; MetaNetX MNXR145692

3. Mg-protoporphyrin_IX_magnesio-lyase_d0 (reversible), EC 6.6.1.1
   Adenosine 5-diphosphate + Orthophosphate + 3 H+, proton + Magnesium_protoporphyrin + 643.898 prot_G00338 + 357.426 prot_G01155 + 1190.72 prot_G01309 -> H2O, water + Adenosine 5-triphosphate + Magnesium_cation + Protoporphyrin  (chloroplast)
   Genes: ATAre_2_1G17310 and ATAre_2_4G25940 and ATAre_2_5G21380
   KEGG R03877; MetaNetX MNXR145692

4. Mg-protoporphyrin IX magnesio-lyase d0, EC 6.6.1.1
   H2O, water + Adenosine 5-triphosphate + Magnesium_cation + Protoporphyrin + 64.3898 prot_G00338 + 119.072 prot_G01309 + 35.7361 prot_G01483 -> Adenosine 5-diphosphate + Orthophosphate + 3 H+, proton + Magnesium_protoporphyrin  (chloroplast)
   Genes: ATAre_2_1G17310 and ATAre_2_5G21380 and ATAre_2_5G44600
   KEGG R03877; MetaNetX MNXR145692

5. Mg-protoporphyrin_IX_magnesio-lyase_d0 (reversible), EC 6.6.1.1
   Adenosine 5-diphosphate + Orthophosphate + 3 H+, proton + Magnesium_protoporphyrin + 643.898 prot_G00338 + 1190.72 prot_G01309 + 357.361 prot_G01483 -> H2O, water + Adenosine 5-triphosphate + Magnesium_cation + Protoporphyrin  (chloroplast)
   Genes: ATAre_2_1G17310 and ATAre_2_5G21380 and ATAre_2_5G44600
   KEGG R03877; MetaNetX MNXR145692

6. Fe(II):oxygen oxidoreductase; (reversible), EC 1.16.3.1
   2 H2O, water + 4 Fe3+ + 0.364046 prot_Q9S756 -> O2, oxygen + 4 H+, proton + 4 Fe2+  (chloroplast)
   Genes: At2g40300
   Rhea 11148, 11149; KEGG R00078; MetaNetX MNXR99561

7. coproporphyrinogen III oxidase d0, EC 1.3.3.3
   O2, oxygen + 2 H+, proton + Coproporphyrinogen_III + 0.593437 prot_G01112 -> 2 H2O, water + Protoporphyrinogen_IX + 2 CO2, carbon dioxide  (chloroplast)
   Genes: ATAre_2_4G13400
   Rhea 18257, 18258; KEGG R03220; MetaNetX MNXR96880

8. Fe(II):oxygen oxidoreductase; (reversible), EC 1.16.3.1
   2 H2O, water + 4 Fe3+ + 0.355882 prot_Q9SRL5 -> O2, oxygen + 4 H+, proton + 4 Fe2+  (chloroplast)
   Genes: At3g11050
   Rhea 11148, 11149; KEGG R00078; MetaNetX MNXR99561

9. magnesium-protoporphyrin IX monomethyl ester (oxidative) cyclase, EC 1.14.13.81
   Nicotinamide adenine dinucleotide phosphate - reduced + O2, oxygen + H+, proton + Magnesium protoporphyrin monomethyl ester + 1.24699 prot_G00743 -> H2O, water + Nicotinamide adenine dinucleotide phosphate + 13(1)-Hydroxy-magnesium-protoporphyrin IX 13-monomethyl ester  (chloroplast)
   Genes: ATAre_2_3G52000
   Rhea 24272, 24273; KEGG R06265; MetaNetX MNXR145697

10. Fe(II):oxygen oxidoreductase; (reversible), EC 1.16.3.1
   2 H2O, water + 4 Fe3+ + 0.361638 prot_Q9LYN2 -> O2, oxygen + 4 H+, proton + 4 Fe2+  (chloroplast)
   Genes: At3g56090
   Rhea 11148, 11149; KEGG R00078; MetaNetX MNXR99561

11. magnesium-protoporphyrin IX monomethyl ester (oxidative) cyclase, EC 1.14.13.81
   Nicotinamide adenine dinucleotide phosphate - reduced + O2, oxygen + H+, proton + 13(1)-Hydroxy-magnesium-protoporphyrin IX 13-monomethyl ester + 1.24699 prot_G00743 -> 2 H2O, water + Nicotinamide adenine dinucleotide phosphate + 13(1)-Oxo-magnesium-protoporphyrin IX 13-monomethyl ester  (chloroplast)
   Genes: ATAre_2_3G52000
   Rhea 20541, 20542; KEGG R06266; MetaNetX MNXR101719

12. Fe(II):oxygen oxidoreductase; (reversible), EC 1.16.3.1
   2 H2O, water + 4 Fe3+ + 0.353373 prot_Q39101 -> O2, oxygen + 4 H+, proton + 4 Fe2+  (chloroplast)
   Genes: At5g01600
   Rhea 11148, 11149; KEGG R00078; MetaNetX MNXR99561

13. magnesium-protoporphyrin IX monomethyl ester (oxidative) cyclase, EC 1.14.13.81
   Nicotinamide adenine dinucleotide phosphate - reduced + O2, oxygen + 13(1)-Oxo-magnesium-protoporphyrin IX 13-monomethyl ester + 1.24699 prot_G00743 -> 2 H2O, water + Nicotinamide adenine dinucleotide phosphate + Divinylprotochlorophyllide  (chloroplast)
   Genes: ATAre_2_3G52000
   KEGG R06267; MetaNetX MNXR145689

14. uroporphyrinogen I synthetase d0, EC 2.5.1.61
   H2O, water + 4 Porphobilinogen + 37.9433 prot_G01487 -> Hydroxymethylbilane + 4 Ammonia  (chloroplast)
   Genes: ATAre_2_5G16970
   Rhea 13185, 13186; KEGG R00084; MetaNetX MNXR100658

15. URO-synthase_d0, EC 4.2.1.75
   Hydroxymethylbilane + 0.00887047 prot_G00610 -> H2O, water + Uroporphyrinogen_III  (chloroplast)
   Genes: ATAre_2_2G25770
   Rhea 18965, 18966; KEGG R03165; MetaNetX MNXR105139

16. URO-synthase_d0 (reversible), EC 4.2.1.75
   H2O, water + Uroporphyrinogen_III + 0.00887047 prot_G00610 -> Hydroxymethylbilane  (chloroplast)
   Genes: ATAre_2_2G25770
   Rhea 18965, 18966; KEGG R03165; MetaNetX MNXR105139

17. uroporphyrinogen III decarboxylase d0, EC 4.1.1.37
   4 H+, proton + Uroporphyrinogen_III + 31.9444 prot_G00570 -> Coproporphyrinogen_III + 4 CO2, carbon dioxide  (chloroplast)
   Genes: ATAre_2_2G39330
   Rhea 19865, 19866; KEGG R03197; MetaNetX MNXR105140

18. uroporphyrinogen III decarboxylase d0, EC 4.1.1.37
   4 H+, proton + Uroporphyrinogen_III + 33.8696 prot_G00825 -> Coproporphyrinogen_III + 4 CO2, carbon dioxide  (chloroplast)
   Genes: ATAre_2_3G23930
   Rhea 19865, 19866; KEGG R03197; MetaNetX MNXR105140

19. chlorophyllide-a:NADP+ 7,8-oxidoreductase (reversible), EC 1.3.1.33
   Nicotinamide adenine dinucleotide phosphate - reduced + 3 H+, proton + Divinylprotochlorophyllide + 172.974 prot_G01158 -> Nicotinamide adenine dinucleotide phosphate + Divinyl chlorophyllide a  (chloroplast)
   Genes: ATAre_2_4G34330
   KEGG R06286; MetaNetX MNXR151308

20. chlorophyllide-a:NADP+ oxidoreductase, EC 1.3.1.75
   Nicotinamide adenine dinucleotide phosphate - reduced + Divinyl chlorophyllide a + 4.80416 prot_G01434 -> Nicotinamide adenine dinucleotide phosphate + H+, proton + Chlorophyllide a  (chloroplast)
   Genes: ATAre_2_5G26120
   KEGG R06272; MetaNetX MNXR192196

21. chlorophyllide_b_reductase_d0 (reversible), EC 1.1.1.294
   Nicotinamide adenine dinucleotide - reduced + H+, proton + Chlorophyllide_b + 0.00325619 prot_G01326 -> 7(1)-Hydroxychlorophyllide_a + Nicotinamide adenine dinucleotide  (chloroplast)
   Genes: ATAre_2_5G13700
   KEGG R08914; MetaNetX MNXR191337

22. chlorophyllide b reductase d0, EC 1.1.1.294
   7(1)-Hydroxychlorophyllide_a + Nicotinamide adenine dinucleotide + 26.9044 prot_G01326 -> Nicotinamide adenine dinucleotide - reduced + H+, proton + Chlorophyllide_b  (chloroplast)
   Genes: ATAre_2_5G13700
   KEGG R08914; MetaNetX MNXR191337

23. chlorophyllide_b_reductase_d0 (reversible), EC 1.1.1.294
   Nicotinamide adenine dinucleotide phosphate - reduced + H+, proton + Chlorophyllide_b + 25.1595 prot_G01326 -> Nicotinamide adenine dinucleotide phosphate + 7(1)-Hydroxychlorophyllide_a  (chloroplast)
   Genes: ATAre_2_5G13700
   KEGG R08915; MetaNetX MNXR191339

24. chlorophyllide b reductase d0, EC 1.1.1.294
   Nicotinamide adenine dinucleotide phosphate + 7(1)-Hydroxychlorophyllide_a + 15.8466 prot_G01326 -> Nicotinamide adenine dinucleotide phosphate - reduced + H+, proton + Chlorophyllide_b  (chloroplast)
   Genes: ATAre_2_5G13700
   KEGG R08915; MetaNetX MNXR191339

25. chlorophyll synthase, EC 2.5.1.62
   H+, proton + Chlorophyllide a + [PR010401] Phytyl_diphosphate + 0.00490092 prot_G00684 -> Diphosphate, Pyrophosphate + [PR010401] Chlorophyll_a  (chloroplast)
   Genes: ATAre_2_3G47040
   KEGG R06284; MetaNetX MNXR192198

26. chlorophyll synthase (reversible), EC 2.5.1.62
   Diphosphate, Pyrophosphate + [PR010401] Chlorophyll_a + 0.00490092 prot_G00684 -> H+, proton + Chlorophyllide a + [PR010401] Phytyl_diphosphate  (chloroplast)
   Genes: ATAre_2_3G47040
   KEGG R06284; MetaNetX MNXR192198

27. chlorophyll synthase, EC 2.5.1.62
   2 H+, proton + [PR010401] Phytyl_diphosphate + Chlorophyllide_b + 0.00490092 prot_G00684 -> Diphosphate, Pyrophosphate + [PR010401] Chlorophyll_b  (chloroplast)
   Genes: ATAre_2_3G47040
   KEGG R09067; MetaNetX MNXR153196

28. chlorophyll synthase (reversible), EC 2.5.1.62
   Diphosphate, Pyrophosphate + [PR010401] Chlorophyll_b + 0.00490092 prot_G00684 -> 2 H+, proton + [PR010401] Phytyl_diphosphate + Chlorophyllide_b  (chloroplast)
   Genes: ATAre_2_3G47040
   KEGG R09067; MetaNetX MNXR153196

29. Fe(II):oxygen oxidoreductase;, EC 1.16.3.1
   O2, oxygen + 4 H+, proton + 4 Fe2+ + 2.0623 prot_Q9S756 -> 2 H2O, water + 4 Fe3+  (chloroplast)
   Genes: At2g40300
   Rhea 11148, 11149; KEGG R00078; MetaNetX MNXR99561

30. Fe(II):oxygen oxidoreductase;, EC 1.16.3.1
   O2, oxygen + 4 H+, proton + 4 Fe2+ + 2.01606 prot_Q9SRL5 -> 2 H2O, water + 4 Fe3+  (chloroplast)
   Genes: At3g11050
   Rhea 11148, 11149; KEGG R00078; MetaNetX MNXR99561

31. Fe(II):oxygen oxidoreductase;, EC 1.16.3.1
   O2, oxygen + 4 H+, proton + 4 Fe2+ + 2.04866 prot_Q9LYN2 -> 2 H2O, water + 4 Fe3+  (chloroplast)
   Genes: At3g56090
   Rhea 11148, 11149; KEGG R00078; MetaNetX MNXR99561

32. Fe(II):oxygen oxidoreductase;, EC 1.16.3.1
   O2, oxygen + 4 H+, proton + 4 Fe2+ + 2.00185 prot_Q39101 -> 2 H2O, water + 4 Fe3+  (chloroplast)
   Genes: At5g01600
   Rhea 11148, 11149; KEGG R00078; MetaNetX MNXR99561

33. protoheme ferro-lyase (protoporphyrin-forming) (reversible), EC 4.98.1.1
   Heme + 2 H+, proton + 0.0271164 prot_O04921 -> Protoporphyrin + Fe2+  (chloroplast)
   Genes: At2g30390
   Rhea 22584, 22585; KEGG R00310; MetaNetX MNXR99471

34. protoheme ferro-lyase (protoporphyrin-forming), EC 4.98.1.1
   Protoporphyrin + Fe2+ + 183.091 prot_O04921 -> Heme + 2 H+, proton  (chloroplast)
   Genes: At2g30390
   Rhea 22584, 22585; KEGG R00310; MetaNetX MNXR99471

35. protoheme ferro-lyase (protoporphyrin-forming) (reversible), EC 4.98.1.1
   Heme + 2 H+, proton + 0.02492 prot_P42043 -> Protoporphyrin + Fe2+  (chloroplast)
   Genes: At5g26030
   Rhea 22584, 22585; KEGG R00310; MetaNetX MNXR99471

36. protoheme ferro-lyase (protoporphyrin-forming), EC 4.98.1.1
   Protoporphyrin + Fe2+ + 40.071 prot_P42043 -> Heme + 2 H+, proton  (chloroplast)
   Genes: At5g26030
   Rhea 22584, 22585; KEGG R00310; MetaNetX MNXR99471

37. Chlorophyllide-a:NADP+ 7,8-oxidoreductase (reversible), EC 1.3.1.33
   Nicotinamide adenine dinucleotide phosphate - reduced + H+, proton + Protochlorophyllide + 60.803 prot_G01158 -> Nicotinamide adenine dinucleotide phosphate + Chlorophyllide a  (chloroplast)
   Genes: ATAre_2_4G34330
   KEGG R03845; MetaNetX MNXR148407

38. Chlorophyllide-a:NADP+ 7,8-oxidoreductase, EC 1.3.1.33
   Nicotinamide adenine dinucleotide phosphate + Chlorophyllide a + 172.974 prot_G01158 -> Nicotinamide adenine dinucleotide phosphate - reduced + H+, proton + Protochlorophyllide  (chloroplast)
   Genes: ATAre_2_4G34330
   KEGG R03845; MetaNetX MNXR148407

39. Chlorophyllide-a:NADP+ 7,8-oxidoreductase (reversible), EC 1.3.1.33
   Nicotinamide adenine dinucleotide phosphate - reduced + H+, proton + Protochlorophyllide + 61.5135 prot_G01204 -> Nicotinamide adenine dinucleotide phosphate + Chlorophyllide a  (chloroplast)
   Genes: ATAre_2_5G52500
   KEGG R03845; MetaNetX MNXR148407

40. Chlorophyllide-a:NADP+ 7,8-oxidoreductase, EC 1.3.1.33
   Nicotinamide adenine dinucleotide phosphate + Chlorophyllide a + 174.995 prot_G01204 -> Nicotinamide adenine dinucleotide phosphate - reduced + H+, proton + Protochlorophyllide  (chloroplast)
   Genes: ATAre_2_5G52500
   KEGG R03845; MetaNetX MNXR148407

41. L-glutamate-semialdehyde: NADP+ oxidoreductase(L-glutamyl-tRNA(Glu)-forming), EC 1.2.1.70
   Nicotinamide adenine dinucleotide phosphate - reduced + H+, proton + L-Glutamyl-tRNA(Glu) + 0.448082 prot_standard -> Nicotinamide adenine dinucleotide phosphate + S-4-Amino-5-oxopentanoate + tRNA(Glu)  (chloroplast)
   KEGG R04109; MetaNetX MNXR145077

42. (S)-4-Amino-5-oxopentanoate 4,5-aminomutase, EC 5.4.3.8
   S-4-Amino-5-oxopentanoate + 12.1737 prot_G00803 -> 5-Aminolevulinate  (chloroplast)
   Genes: ATAre_2_3G44080
   Rhea 14265, 14266; KEGG R02272; MetaNetX MNXR99850

43. porphobilinogen synthase, EC 4.2.1.24
   2 5-Aminolevulinate + 0.671394 prot_G00047 -> 2 H2O, water + H+, proton + Porphobilinogen  (chloroplast)
   Genes: ATAre_2_1G61870
   Rhea 24064, 24065; KEGG R00036; MetaNetX MNXR103095

44. chlorophyllide-a:NADP+ oxidoreductase (reversible), EC 1.3.1.75
   Nicotinamide adenine dinucleotide phosphate + H+, proton + Chlorophyllide a + 5.10403 prot_G01434 -> Nicotinamide adenine dinucleotide phosphate - reduced + Divinyl chlorophyllide a  (chloroplast)
   Genes: ATAre_2_5G26120
   KEGG R06272; MetaNetX MNXR192196

45. chlorophyllide-a:NADP+ 7,8-oxidoreductase, EC 1.3.1.33
   Nicotinamide adenine dinucleotide phosphate + Divinyl chlorophyllide a + 172.974 prot_G01158 -> Nicotinamide adenine dinucleotide phosphate - reduced + 3 H+, proton + Divinylprotochlorophyllide  (chloroplast)
   Genes: ATAre_2_4G34330
   KEGG R06286; MetaNetX MNXR151308

46. chlorophyllide-a:NADP+ 7,8-oxidoreductase (reversible), EC 1.3.1.33
   Nicotinamide adenine dinucleotide phosphate - reduced + 3 H+, proton + Divinylprotochlorophyllide + 174.995 prot_G01204 -> Nicotinamide adenine dinucleotide phosphate + Divinyl chlorophyllide a  (chloroplast)
   Genes: ATAre_2_5G52500
   KEGG R06286; MetaNetX MNXR151308

47. chlorophyllide-a:NADP+ 7,8-oxidoreductase, EC 1.3.1.33
   Nicotinamide adenine dinucleotide phosphate + Divinyl chlorophyllide a + 174.995 prot_G01204 -> Nicotinamide adenine dinucleotide phosphate - reduced + 3 H+, proton + Divinylprotochlorophyllide  (chloroplast)
   Genes: ATAre_2_5G52500
   KEGG R06286; MetaNetX MNXR151308

48. chlorophyllide-a:NADP+ oxidoreductase, EC 1.3.1.75
   Nicotinamide adenine dinucleotide phosphate - reduced + H+, proton + Divinylprotochlorophyllide + 4.80416 prot_G01434 -> Nicotinamide adenine dinucleotide phosphate + Protochlorophyllide  (chloroplast)
   Genes: ATAre_2_5G26120
   KEGG R06896; MetaNetX MNXR151370

49. chlorophyllide-a,NADPH:oxygen 7(1)-oxidoreductase (hydroxylating), EC 1.14.13.122
   Nicotinamide adenine dinucleotide phosphate - reduced + O2, oxygen + H+, proton + Chlorophyllide a + 1.32186 prot_G00188 -> H2O, water + Nicotinamide adenine dinucleotide phosphate + 7(1)-Hydroxychlorophyllide_a  (chloroplast)
   Genes: ATAre_2_1G42390
   KEGG R08203; MetaNetX MNXR191314

50. 7(1)-hydroxychlorophyllide-a,NADPH:oxygen 7(1)-oxidoreductase, EC 1.14.13.122
   Nicotinamide adenine dinucleotide phosphate - reduced + O2, oxygen + H+, proton + 7(1)-Hydroxychlorophyllide_a + 1.32186 prot_G00188 -> 2 H2O, water + Nicotinamide adenine dinucleotide phosphate + Chlorophyllide_b  (chloroplast)
   Genes: ATAre_2_1G42390
   KEGG R08204; MetaNetX MNXR191852

51. chlorophyllide-a oxygenase, EC 1.14.13.122
   2 Nicotinamide adenine dinucleotide phosphate - reduced + 2 O2, oxygen + 2 H+, proton + Chlorophyllide a + 1.32186 prot_G00188 -> 3 H2O, water + 2 Nicotinamide adenine dinucleotide phosphate + Chlorophyllide_b  (chloroplast)
   Genes: ATAre_2_1G42390
   KEGG R10080; MetaNetX MNXR191385

52. (S)-4-Amino-5-oxopentanoate 4,5-aminomutase, EC 5.4.3.8
   S-4-Amino-5-oxopentanoate + 12.2257 prot_G01518 -> 5-Aminolevulinate  (chloroplast)
   Genes: ATAre_2_5G61620
   Rhea 14265, 14266; KEGG R02272; MetaNetX MNXR99850

53. L-glutamate-semialdehyde: NADP+ oxidoreductase(L-glutamyl-tRNA(Glu)-forming) (reversible), EC 1.2.1.70
   Nicotinamide adenine dinucleotide phosphate + S-4-Amino-5-oxopentanoate + tRNA(Glu) + 0.448082 prot_standard -> Nicotinamide adenine dinucleotide phosphate - reduced + H+, proton + L-Glutamyl-tRNA(Glu)  (chloroplast)
   KEGG R04109; MetaNetX MNXR145077

54. glutamate-tRNA synthetase, EC 6.1.1.17
   Adenosine 5-triphosphate + Glutamate + tRNA(Glu) + 0.448082 prot_standard -> Adenosine 5-monophosphate + Diphosphate, Pyrophosphate + L-Glutamyl-tRNA(Glu)  (chloroplast)
   KEGG R05578; MetaNetX MNXR145081

55. chlorophyllide_b_reductase_d0 (reversible), EC 1.1.1.294
   Nicotinamide adenine dinucleotide - reduced + [PR010401] Chlorophyll_b + 0.00325619 prot_G01326 -> 7(1)-Hydroxychlorophyll_a + Nicotinamide adenine dinucleotide  (chloroplast)
   Genes: ATAre_2_5G13700
   KEGG R09069; MetaNetX MNXR191350

56. chlorophyllide b reductase d0, EC 1.1.1.294
   7(1)-Hydroxychlorophyll_a + Nicotinamide adenine dinucleotide + 26.9044 prot_G01326 -> Nicotinamide adenine dinucleotide - reduced + [PR010401] Chlorophyll_b  (chloroplast)
   Genes: ATAre_2_5G13700
   KEGG R09069; MetaNetX MNXR191350

57. chlorophyllide_b_reductase_d0 (reversible), EC 1.1.1.294
   Nicotinamide adenine dinucleotide phosphate - reduced + [PR010401] Chlorophyll_b + 25.1595 prot_G01326 -> Nicotinamide adenine dinucleotide phosphate + 7(1)-Hydroxychlorophyll_a  (chloroplast)
   Genes: ATAre_2_5G13700
   KEGG R09070; MetaNetX MNXR191352

58. chlorophyllide b reductase d0, EC 1.1.1.294
   Nicotinamide adenine dinucleotide phosphate + 7(1)-Hydroxychlorophyll_a + 15.8466 prot_G01326 -> Nicotinamide adenine dinucleotide phosphate - reduced + [PR010401] Chlorophyll_b  (chloroplast)
   Genes: ATAre_2_5G13700
   KEGG R09070; MetaNetX MNXR191352

59. protoporphyrinogen-IX:oxygen oxidoreductase, EC 1.3.3.4
   3 O2, oxygen + Protoporphyrinogen_IX + 2.22611 prot_G01143 -> 3 Hydrogen peroxide + Protoporphyrin  (chloroplast)
   Genes: ATAre_2_4G11760
   Rhea 25576, 25577; KEGG R03222; MetaNetX MNXR195547

60. S-adenosyl-L-methionine:magnesium-protoporphyrin-IX O-methyltransferase, EC 2.1.1.11
   Magnesium_protoporphyrin + S-Adenosylmethionine + 55.8611 prot_G01005 -> Magnesium protoporphyrin monomethyl ester + Adenosylhomocysteine  (chloroplast)
   Genes: ATAre_2_4G31880
   KEGG R04237; MetaNetX MNXR145699

61. S-adenosyl-L-methionine:magnesium-protoporphyrin-IX O-methyltransferase (reversible), EC 2.1.1.11
   Magnesium protoporphyrin monomethyl ester + Adenosylhomocysteine + 55.8611 prot_G01005 -> Magnesium_protoporphyrin + S-Adenosylmethionine  (chloroplast)
   Genes: ATAre_2_4G31880
   KEGG R04237; MetaNetX MNXR145699

Genes: ATAre_2_1G12360, ATAre_2_4G13400, ATAre_2_5G13700, ATAre_2_3G47040, ATAre_2_1G17310, ATAre_2_4G25940, ATAre_2_5G21380, ATAre_2_5G44600, ATAre_2_3G52000, ATAre_2_1G61870, At2g40300, At3g11050, At3g56090, At5g01600, At2g30390, At5g26030, ATAre_2_3G44080, ATAre_2_5G61620, ATAre_2_4G11760, ATAre_2_4G34330, ATAre_2_5G52500, ATAre_2_4G31880, ATAre_2_5G26120, ATAre_2_1G42390, ATAre_2_5G16970, ATAre_2_2G39330, ATAre_2_3G23930, ATAre_2_2G25770